Methane metabolism in [Clostridium] sp. CAG:299 (metagenomic species pangenome msp_0186)
Subsystem of Gut microbiome atlas model msp_0186, a genome-scale metabolic model of [Clostridium] sp. CAG:299 (metagenomic species pangenome msp_0186). It holds 8 reactions.
The model file names no subsystems; reactions are grouped by the subsystem or pathway that their identifiers have in BiGG, VMH, KEGG or MetaCyc, so a group may be only a fragment of its pathway.

1. rxn03644, EC 5.-.-.-
   D-arabino-6-Phospho-hex-3-ulose <=> D-fructose-6-phosphate  (cytosol)

2. ATP:D-fructose-6-phosphate 1-phosphotransferase (rxn00545), EC 2.7.1.11
   ATP + D-fructose-6-phosphate => ADP + D-fructose-1,6-bisphosphate  (cytosol)

3. D-Fructose-1,6-bisphosphate 1-phosphohydrolase (rxn00549), EC 3.1.3.11
   H2O + D-fructose-1,6-bisphosphate => Phosphate + H+ + D-fructose-6-phosphate  (cytosol)

4. D-Fructose-1,6-bisphosphate D-glyceraldehyde-3-phosphate-lyase (rxn00786), EC 4.1.2.13
   D-fructose-1,6-bisphosphate <=> Glycerone-phosphate + Glyceraldehyde3-phosphate  (cytosol)

5. Hydrogen:(acceptor) oxidoreductase (rxn06299), EC 1.12.98.1
   Coenzyme F420 + H2 => Reduced coenzyme F420  (cytosol)

6. carbon-monoxide,water:ferredoxin oxidoreductase (rxn07189), EC 1.2.7.4
   H2O + CO + Oxidizedferredoxin <=> CO2 + 3 H+ + Reducedferredoxin  (cytosol)

7. rxn07849, EC 1.2.99.5
   H2O + Formylmethanofuran <=> Formate + Methanofuran  (cytosol)

8. Formate:NADP+ oxidoreductase (rxn00103), EC 1.2.1.43
   NADP + Formate => NADPH + CO2  (cytosol)